The Consensus Genome-Scale Metabolic Model of Yeast (hongzhonglu/digital_cell_course): Citrate cycle (TCA cycle)
Organism: Saccharomyces cerevisiae S288C
17 reactions and 23 genes.

1. citrate to cis-aconitate(3-), cytoplasmic, EC 4.2.1.3
   citrate <=> cis-aconitate + H2O  (cytoplasm)
   Genes: ACO1 [YLR304C]
   Evidence: PMID 15975908

2. cis-aconitate(3-) to isocitrate, EC 4.2.1.3
   cis-aconitate + H2O <=> isocitrate  (cytoplasm)
   Genes: ACO1 [YLR304C]
   Evidence: PMID 15975908

3. fumarase, cytoplasmic, EC 4.2.1.2
   fumarate + H2O <=> (S)-malate  (cytoplasm)
   Genes: FUM1 [YPL262W]
   Evidence: PMID 11585823, 20231875

4. malate dehydrogenase, cytoplasmic, EC 1.1.1.37
   (S)-malate + NAD <=> H+ + NADH + oxaloacetate  (cytoplasm)
   Genes: MDH2 [YOL126C]
   Evidence: PMID 11914276

5. malate dehydrogenase, peroxisomal, EC 1.1.1.37
   (S)-malate + NAD <=> H+ + NADH + oxaloacetate  (peroxisome)
   Genes: MDH3 [YDL078C]
   Evidence: PMID 9175438

6. citrate synthase, peroxisomal, EC 2.3.3.16
   acetyl-CoA + H2O + oxaloacetate => citrate + coenzyme A + H+  (peroxisome)
   Genes: CIT2 [YCR005C]
   Evidence: PMID 10587442

7. cis-aconitate(3-) to isocitrate, EC 4.2.1.3
   cis-aconitate + H2O <=> isocitrate  (mitochondrion)
   Genes: ACO1 [YLR304C]
   Evidence: PMID 21623372

8. isocitrate dehydrogenase (NAD+), EC 1.1.1.41
   isocitrate + NAD => 2-oxoglutarate + carbon dioxide + NADH  (mitochondrion)
   Genes: IDH1 [YNL037C] and IDH2 [YOR136W]
   Evidence: PMID 1644826

9. oxoglutarate dehydrogenase (lipoamide), EC 1.2.4.2, 1.8.1.4, 2.3.1.61
   2-oxoglutarate + H+ + lipoamide => carbon dioxide + S(8)-succinyldihydrolipoamide  (mitochondrion)
   Genes: (KGD2 [YDR148C] and LPD1 [YFL018C] and KGD1 [YIL125W] and KGD4 [YFR049W]) or (KGD2 [YDR148C] and LPD1 [YFL018C] and KGD1 [YIL125W])
   Evidence: PMID 10224250

10. oxoglutarate dehydrogenase (dihydrolipoamide S-succinyltransferase), EC 1.2.4.2, 1.8.1.4, 2.3.1.61
   coenzyme A + S(8)-succinyldihydrolipoamide => dihydrolipoamide + succinyl-CoA  (mitochondrion)
   Genes: (KGD2 [YDR148C] and LPD1 [YFL018C] and KGD1 [YIL125W] and KGD4 [YFR049W]) or (KGD2 [YDR148C] and LPD1 [YFL018C] and KGD1 [YIL125W])
   Evidence: PMID 2178788

11. succinate-CoA ligase (ADP-forming), EC 6.2.1.5
   ADP + phosphate + succinyl-CoA => ATP + coenzyme A + succinate  (mitochondrion)
   Genes: LSC2 [YGR244C] and LSC1 [YOR142W]
   Evidence: PMID 9874242

12. succinate dehydrogenase (ubiquinone-6), EC 1.3.5.1
   succinate + ubiquinone-6 <=> fumarate + ubiquinol-6  (mitochondrion)
   Genes: (SDH4 [YDR178W] and SDH9 [YJL045W] and SDH3 [YKL141W] and SDH2 [YLL041C]) or (SDH4 [YDR178W] and SDH3 [YKL141W] and SDH1 [YKL148C] and SDH2 [YLL041C]) or (SHH4 [YLR164W] and SDH9 [YJL045W] and SDH3 [YKL141W] and SDH2 [YLL041C])
   Evidence: PMID 9929002

13. fumarase, EC 4.2.1.2
   fumarate + H2O <=> (S)-malate  (mitochondrion)
   Genes: FUM1 [YPL262W]
   Evidence: PMID 9627400

14. malate dehydrogenase, EC 1.1.1.37
   (S)-malate + NAD <=> H+ + NADH + oxaloacetate  (mitochondrion)
   Genes: MDH1 [YKL085W]
   Evidence: PMID 9175438

15. citrate synthase, EC 2.3.3.1
   acetyl-CoA + H2O + oxaloacetate => citrate + coenzyme A + H+  (mitochondrion)
   Genes: CIT1 [YNR001C] or CIT3 [YPR001W]
   Evidence: PMID 9140965

16. citrate to cis-aconitate(3-), EC 4.2.1.3
   citrate <=> cis-aconitate + H2O  (mitochondrion)
   Genes: ACO1 [YLR304C]
   Evidence: PMID 21623372

17. isocitrate dehydrogenase, EC 1.1.1.42
   isocitrate + NADP(+) => 2-oxoglutarate + carbon dioxide + NADPH  (mitochondrion)
   Genes: IDP1 [YDL066W]
   Evidence: PMID 1989987, 8099357